One subsystem of 860.14 (emmamglass/ProbioticsAndWomensHealth), a genome-scale metabolic model of Fusobacterium periodonticum: 15 reactions and 16 genes.
The model file names no subsystems; reactions are grouped by the subsystem or pathway that their identifiers have in BiGG, VMH, KEGG or MetaCyc, so a group may be only a fragment of its pathway.
The model names genes by KEGG entries, such as fpei:C4N17_09915. These are probably homologs, not this organism's own genes.

1. 3-DEHYDROQUINATE-DEHYDRATASE-RXN, EC 4.2.1.10
   5-Dehydroquinate <-> 3-Dehydroshikimate + H2O  (cytosol)
   Genes: fpei:C4N17_09915

2. Shikimate 5-Dehydrogenase, EC 1.1.1.25, 1.1.1.282
   Shikimate + NADP <-> NADPH + H+ + 3-Dehydroshikimate  (cytosol)
   Genes: fpd:CTM68_04805 or ptp:RCA23_c30470

3. (1S,2R)-1-C-(Indol-3-Yl)Glycerol 3-Phosphate D-Glyceraldehyde-3-Phosphate-Lyase, EC 4.1.2.8, 4.2.1.20
   Indoleglycerol phosphate <-> indol + Glyceraldehyde3-phosphate  (cytosol)
   Genes: fpd:CTM68_00210

4. L-Serine hydro-lyase (adding indoleglycerol-phosphate), EC 4.2.1.122, 4.2.1.20
   L-Serine + indol -> L-Tryptophan + H2O  (cytosol)
   Genes: fpd:CTM68_00210

5. L-Arogenate hydro-lyase (decarboxylating), EC 4.2.1.51, 4.2.1.91
   Pretyrosine + H+ -> L-Phenylalanine + H2O + CO2  (cytosol)
   Genes: ipo:Ilyop_1568 or avi:Avi_0614

6. ATP:shikimate 3-phosphotransferase, EC 2.7.1.71
   ATP + Shikimate <-> 3-phosphoshikimate + ADP + H+  (cytosol)
   Genes: fpd:CTM68_00985

7. 3-Phosphoshikimate 1-Carboxyvinyltransferase, EC 2.5.1.19
   Phosphoenolpyruvate + 3-phosphoshikimate -> Phosphate + 5-O--1-Carboxyvinyl-3-phosphoshikimate  (cytosol)
   Genes: fpei:C4N17_04980

8. Chorismate Synthase, EC 4.2.3.5
   5-O--1-Carboxyvinyl-3-phosphoshikimate -> Chorismate + Phosphate  (cytosol)
   Genes: fpd:CTM68_00695

9. ANS, EC 4.1.3.27
   L-Glutamine + Chorismate -> Anthranilate + Pyruvate + L-Glutamate + H+  (cytosol)
   Genes: bba:Bd0234 or sen:SACE_5354

10. ANPRT, EC 2.4.2.18
   PRPP + Anthranilate -> N-5-phosphoribosyl-anthranilate + PPi + H+  (cytosol)
   Genes: daa:AKL17_1428

11. Chorismate Pyruvate-Lyase (Amino-Accepting; Anthranilate-Forming), EC 4.1.3.27
   NH3 + Chorismate -> H2O + Pyruvate + H+ + Anthranilate  (cytosol)
   Genes: bba:Bd0234 or sen:SACE_5354

12. Chorismate Mutase, EC 5.4.99.5
   Chorismate -> Prephenate  (cytosol)
   Genes: fnt:HMPREF0405_02106 or fpd:CTM68_06995

13. Prephenate Dehydratase, EC 4.2.1.51, 4.2.1.91
   Prephenate + H+ -> Phenylpyruvate + H2O + CO2  (cytosol)
   Genes: ipo:Ilyop_1568 or avi:Avi_0614

14. L-arogenate:2-oxoglutarate aminotransferase, EC 2.6.1.57, 2.6.1.78
   Oxaloacetate + Pretyrosine <-> L-Aspartate + Prephenate  (cytosol)
   Genes: fpd:CTM68_09480

15. Dahpsyn-Rxn.N, EC 2.5.1.54, 4.1.2.15
   H2O + Phosphoenolpyruvate + D-Erythrose4-phosphate -> DAHP + Phosphate  (cytosol)
   Genes: fpd:CTM68_05010

Genes: fpei:C4N17_09915, fpd:CTM68_00695, bba:Bd0234, sen:SACE_5354, fpd:CTM68_00210, fpd:CTM68_04805, ptp:RCA23_c30470, daa:AKL17_1428, ipo:Ilyop_1568, avi:Avi_0614, fpd:CTM68_00985, fpd:CTM68_09480, fpei:C4N17_04980, fnt:HMPREF0405_02106, fpd:CTM68_06995, fpd:CTM68_05010

Subsystem: Phenylalanine, tyrosine and tryptophan biosynthesis